Two-component system - Chlamydia psittaci 08DC60
KEGG pathway cht02020
Organism: Chlamydia psittaci 08DC60 (Prokaryotes > Bacteria > Chlamydiota > Chlamydia)
Derived from the reference map by orthology, which does not show that the pathway is active here.
Class: Environmental Information Processing > Signal transduction

Interactions and regulation (reference wiring, genes placed by orthology):
- Key: -> activation, -| inhibition, => induced expression, =| repressed expression, --- binding, -+- dissociation, ..> indirect effect, -/- lost interaction, ... state change.
- D-Glucose 6-phosphate is linked to uhpC (relation type not given)
- Acetoacetate is linked to CPS0D_0180 [atoS] (relation type not given)
- CPS0D_0180 [atoS] -> CPS0D_0178 [atoC] (phosphorylation)

Genes:
- CPS0D_0848: serine protease [K04771; EC 3.4.21.107]
- CPS0D_0474: RNA polymerase sigma factor [K02405]
- dnaA (CPS0D_0404): chromosomal replication initiator protein [K02313]
- CPS0D_0518: chromosomal replication initiator protein [K02313]
- uhpC (CPS0D_0086): hexose phosphate transport protein [K07783]
- CPS0D_0180: putative 2-component regulatory system-sensor histidine kinase [K07710; EC 2.7.13.3]
- CPS0D_0178: putative sigma-54 dependent response regulator [K07714]
- rpoN (CPS0D_1064): RNA polymerase sigma-54 factor [K03092]
- CPS0D_0535: Crp/Fnr family transcriptional regulator [K10914]
- CPS0D_0727: putative cytochrome D ubiquinol oxidase, subunit I [K00425; EC 7.1.1.7]
- cydB (CPS0D_0726): cytochrome d ubiquinol oxidase subunit II [K00426; EC 7.1.1.7]
